A KEGG organism pathway
Organism: Kaistella flava (ex Peng et al. 2021) (Prokaryotes > Bacteria > Bacteroidota > Kaistella)
Projected from a reference pathway through KEGG orthologs, so not all of it need apply to this organism.
Only part of this genome's gene assignments is listed here. (part 2 of 6)

## Reaction sequence 9
2) Anthranilate <=> N-(5-Phospho-D-ribosyl)anthranilate. N-(5-Phospho-D-ribosyl)anthranilate + Diphosphate <=> Anthranilate + 5-Phospho-alpha-D-ribose 1-diphosphate (R01073, EC 2.4.2.18). Catalysed by anthranilate phosphoribosyltransferase: trpD (Q73A0000_02395).
3) N-(5-Phospho-D-ribosyl)anthranilate <=> 1-(2-Carboxyphenylamino)-1-deoxy-D-ribulose 5-phosphate (R03509, EC 5.3.1.24). Catalysed by phosphoribosylanthranilate isomerase: Q73A0000_02405.
4) 1-(2-Carboxyphenylamino)-1-deoxy-D-ribulose 5-phosphate <=> Indoleglycerol phosphate. 1-(2-Carboxyphenylamino)-1-deoxy-D-ribulose 5-phosphate <=> Indoleglycerol phosphate + CO2 + H2O (R03508, EC 4.1.1.48). Catalysed by indole-3-glycerol phosphate synthase: trpC (Q73A0000_02400).
5) Indoleglycerol phosphate <=> L-Tryptophan. L-Serine + Indoleglycerol phosphate <=> L-Tryptophan + D-Glyceraldehyde 3-phosphate + H2O (R02722, EC 4.2.1.20). Catalysed by tryptophan synthase alpha chain: Q73A0000_02420; tryptophan synthase beta chain: trpB (Q73A0000_02410).

## Reaction sequence 10
1) Acetyl-CoA + Oxaloacetate <=> Citrate. Reaction R00351 (Q73A0000_14415), as in step 1 of reaction sequence 2.
2) Citrate <=> cis-Aconitate. Reaction R01325 (acnA, Q73A0000_13520), as in step 2 of reaction sequence 2.
3) cis-Aconitate <=> Isocitrate. Reaction R01900 (acnA, Q73A0000_13520), as in step 2 of reaction sequence 2.
4) Isocitrate <=> Glyoxylate. Isocitrate <=> Succinate + Glyoxylate (R00479, EC 4.1.3.1). Catalysed by isocitrate/methylisocitrate lyase: aceA (Q73A0000_00370).
5) Acetyl-CoA + Glyoxylate <=> (S)-Malate. (S)-Malate + CoA <=> Acetyl-CoA + H2O + Glyoxylate (R00472, EC 2.3.3.9). Catalysed by malate synthase: aceB (Q73A0000_00365).
6) (S)-Malate <=> Oxaloacetate. Reaction R00342 (Q73A0000_15450), as in step 10 of reaction sequence 2.

## Reaction sequence 11 (genes listed for only part of it)
1) Geranylgeranyl diphosphate <=> Prephytoene diphosphate. 2 Geranylgeranyl diphosphate <=> Diphosphate + Prephytoene diphosphate (R02065, EC 2.5.1.32). Catalysed by 15-cis-phytoene synthase: Q73A0000_02275.
2) Prephytoene diphosphate <=> 15-cis-Phytoene. Prephytoene diphosphate <=> Diphosphate + 15-cis-Phytoene (R04218, EC 2.5.1.32). Catalysed by 15-cis-phytoene synthase: Q73A0000_02275.
3) 15-cis-Phytoene <=> 15,9'-dicis-Phytofluene. Reaction R09653.
4) 15,9'-dicis-Phytofluene <=> 9,15,9'-tricis-zeta-Carotene. Reaction R09654.
5) 9,15,9'-tricis-zeta-Carotene <=> 9,9'-dicis-zeta-Carotene. Reaction R09655.
6) 9,9'-dicis-zeta-Carotene <=> 7,9,9'-tricis-Neurosporene. Reaction R09656.
7) 7,9,9'-tricis-Neurosporene <=> 7,9,7',9'-tetracis-Lycopene. Reaction R09658.
8) 7,9,7',9'-tetracis-Lycopene <=> Lycopene. Reaction R07512.
9) From the product of step 2: 15-cis-Phytoene <=> all-trans-Phytofluene. 15-cis-Phytoene + Acceptor <=> all-trans-Phytofluene + Reduced acceptor (R09692, EC 1.3.99.28, 1.3.99.29, 1.3.99.31). Catalysed by phytoene desaturase: crtI (Q73A0000_02280).
10) all-trans-Phytofluene <=> all-trans-zeta-Carotene. all-trans-Phytofluene + Acceptor <=> all-trans-zeta-Carotene + Reduced acceptor (R04787, EC 1.3.99.28, 1.3.99.29, 1.3.99.31). Catalysed by phytoene desaturase: crtI.
11) all-trans-zeta-Carotene <=> all-trans-Neurosporene. all-trans-zeta-Carotene + Reduced acceptor + Oxygen <=> all-trans-Neurosporene + 2 H2O + Acceptor (R04798, EC 1.3.99.26, 1.3.99.28, 1.3.99.31). Catalysed by phytoene desaturase: crtI.
12) all-trans-Neurosporene <=> Lycopene. all-trans-Neurosporene + Reduced acceptor + Oxygen <=> Lycopene + Acceptor + 2 H2O (R04800, EC 1.3.99.26, 1.3.99.31). Catalysed by phytoene desaturase: crtI.

## Reaction sequence 12
1) IMP <=> Xanthosine 5'-phosphate. IMP + NAD+ + H2O <=> Xanthosine 5'-phosphate + NADH + H+ (R01130, EC 1.1.1.205). Catalysed by IMP dehydrogenase: guaB (Q73A0000_14680).
2) Xanthosine 5'-phosphate <=> GMP. ATP + Xanthosine 5'-phosphate + Ammonia <=> AMP + Diphosphate + GMP (R01230, EC 6.3.5.2). Catalysed by GMP synthase (glutamine-hydrolysing): guaA (Q73A0000_08205). Alternatively: ATP + Xanthosine 5'-phosphate + L-Glutamine + H2O <=> AMP + Diphosphate + GMP + L-Glutamate (R01231, EC 6.3.5.2). Catalysed by GMP synthase (glutamine-hydrolysing): guaA.
3) GMP <=> GDP. ATP + GMP <=> ADP + GDP (R00332, EC 2.7.4.8). Catalysed by guanylate kinase: Q73A0000_09855.
4) GDP <=> GTP. ATP + GDP <=> ADP + GTP (R00330, EC 2.7.4.6). Catalysed by nucleoside-diphosphate kinase: Q73A0000_03020.

## Reaction sequence 13
1) UMP <=> UDP. ATP + UMP <=> ADP + UDP (R00158, EC 2.7.4.22). Catalysed by uridylate kinase: Q73A0000_03430.
2) UDP <=> UTP. ATP + UDP <=> ADP + UTP (R00156, EC 2.7.4.6). Catalysed by nucleoside-diphosphate kinase: Q73A0000_03020.
3) UTP <=> CTP. ATP + UTP + Ammonia <=> ADP + Orthophosphate + CTP (R00571, EC 6.3.4.2). Catalysed by CTP synthase: Q73A0000_13990. Alternatively: ATP + UTP + L-Glutamine + H2O <=> ADP + Orthophosphate + CTP + L-Glutamate (R00573, EC 6.3.4.2). Catalysed by CTP synthase: Q73A0000_13990.
4) CTP <=> CDP. ATP + CDP <=> ADP + CTP (R00570, EC 2.7.4.6). Catalysed by nucleoside-diphosphate kinase: Q73A0000_03020.

## Reaction sequence 14
1) L-Aspartate <=> Iminoaspartate. L-Aspartate + Oxygen <=> Iminoaspartate + Hydrogen peroxide (R00481, EC 1.4.3.16). Catalysed by L-aspartate oxidase: nadB (Q73A0000_11365).
2) Iminoaspartate <=> Quinolinate. Quinolinate + 2 H2O + Orthophosphate <=> Iminoaspartate + Glycerone phosphate (R04292, EC 2.5.1.72). Catalysed by quinolinate synthase: nadA (Q73A0000_09865).
3) Quinolinate <=> Nicotinate D-ribonucleotide. Nicotinate D-ribonucleotide + Diphosphate + CO2 <=> Quinolinate + 5-Phospho-alpha-D-ribose 1-diphosphate (R03348, EC 2.4.2.19). Catalysed by nicotinate-nucleotide pyrophosphorylase (carboxylating): nadC (Q73A0000_11375).
4) Nicotinate D-ribonucleotide <=> Deamino-NAD+. ATP + Nicotinate D-ribonucleotide <=> Diphosphate + Deamino-NAD+ (R03005, EC 2.7.7.18). Catalysed by nicotinate-nucleotide adenylyltransferase: Q73A0000_10765.
5) Deamino-NAD+ <=> NAD+. ATP + Deamino-NAD+ + Ammonia <=> AMP + Diphosphate + NAD+ (R00189, EC 6.3.1.5). Catalysed by NAD+ synthase: nadE (Q73A0000_16065).

## Reaction sequence 15
1) Pantothenate <=> D-4'-Phosphopantothenate. ATP + Pantothenate <=> ADP + D-4'-Phosphopantothenate (R03018, EC 2.7.1.33). Catalysed by type III pantothenate kinase: Q73A0000_12210.
2) D-4'-Phosphopantothenate <=> (R)-4'-Phosphopantothenoyl-L-cysteine. CTP + D-4'-Phosphopantothenate + L-Cysteine <=> CMP + Diphosphate + (R)-4'-Phosphopantothenoyl-L-cysteine (R04231, EC 6.3.2.5). Catalysed by phosphopantothenoylcysteine decarboxylase / phosphopantothenate---cysteine ligase: coaBC (Q73A0000_13050).
3) (R)-4'-Phosphopantothenoyl-L-cysteine <=> Pantetheine 4'-phosphate. (R)-4'-Phosphopantothenoyl-L-cysteine <=> Pantetheine 4'-phosphate + CO2 (R03269, EC 4.1.1.36). Catalysed by phosphopantothenoylcysteine decarboxylase / phosphopantothenate---cysteine ligase: coaBC.
4) Pantetheine 4'-phosphate <=> Dephospho-CoA. ATP + Pantetheine 4'-phosphate <=> Diphosphate + Dephospho-CoA (R03035, EC 2.7.7.3). Catalysed by pantetheine-phosphate adenylyltransferase: coaD (Q73A0000_14840).
5) Dephospho-CoA <=> CoA. ATP + Dephospho-CoA <=> ADP + CoA (R00130, EC 2.7.1.24). Catalysed by dephospho-CoA kinase: Q73A0000_14780.

## Reaction sequence 16
1) Pimeloyl-[acyl-carrier protein] <=> 8-Amino-7-oxononanoate. Pimeloyl-[acyl-carrier protein] + L-Alanine <=> 8-Amino-7-oxononanoate + Acyl-carrier protein + CO2 (R10124, EC 2.3.1.47). Catalysed by 8-amino-7-oxononanoate synthase: Q73A0000_04055.
2) New starting compound: Pimeloyl-CoA <=> 8-Amino-7-oxononanoate. Pimeloyl-CoA + L-Alanine <=> 8-Amino-7-oxononanoate + CoA + CO2 (R03210, EC 2.3.1.47). Catalysed by 8-amino-7-oxononanoate synthase: Q73A0000_04055.
3) 8-Amino-7-oxononanoate <=> 7,8-Diaminononanoate. S-Adenosyl-L-methionine + 8-Amino-7-oxononanoate <=> S-Adenosyl-4-methylthio-2-oxobutanoate + 7,8-Diaminononanoate (R03231, EC 2.6.1.62). Catalysed by adenosylmethionine---8-amino-7-oxononanoate aminotransferase: bioA (Q73A0000_04070).
4) 7,8-Diaminononanoate <=> Dethiobiotin. ATP + 7,8-Diaminononanoate + CO2 <=> ADP + Orthophosphate + Dethiobiotin (R03182, EC 6.3.3.3). Catalysed by dethiobiotin synthetase: bioD (Q73A0000_04060).
5) Dethiobiotin <=> Biotin. Dethiobiotin + Sulfur donor + 2 S-Adenosyl-L-methionine + 2 e- + 2 H+ <=> Biotin + 2 L-Methionine + 2 5'-Deoxyadenosine (R01078, EC 2.8.1.6). Catalysed by biotin synthase: bioB (Q73A0000_04065).

## Reaction sequence 17
1) D-Galacturonate <=> D-Tagaturonate (R01983, EC 5.3.1.12). Catalysed by glucuronate isomerase: uxaC (Q73A0000_08710).
2) D-Tagaturonate <=> D-Altronate. D-Altronate + NAD+ <=> D-Tagaturonate + NADH + H+ (R02555, EC 1.1.1.58). Catalysed by tagaturonate reductase: Q73A0000_08680.
3) D-Altronate <=> 2-Dehydro-3-deoxy-D-gluconate. D-Altronate <=> 2-Dehydro-3-deoxy-D-gluconate + H2O (R01540, EC 4.2.1.7). Catalysed by altronate hydrolase: Q73A0000_08675.
4) 2-Dehydro-3-deoxy-D-gluconate <=> 2-Dehydro-3-deoxy-6-phospho-D-gluconate. ATP + 2-Dehydro-3-deoxy-D-gluconate <=> ADP + 2-Dehydro-3-deoxy-6-phospho-D-gluconate (R01541, EC 2.7.1.45). Catalysed by 2-dehydro-3-deoxygluconokinase: Q73A0000_08535, Q73A0000_08700.
5) 2-Dehydro-3-deoxy-6-phospho-D-gluconate <=> Pyruvate + D-Glyceraldehyde 3-phosphate. 2-Dehydro-3-deoxy-6-phospho-D-gluconate <=> D-Glyceraldehyde 3-phosphate + Pyruvate (R05605, EC 4.1.2.14). Catalysed by 2-dehydro-3-deoxyphosphogluconate aldolase / (4S)-4-hydroxy-2-oxoglutarate aldolase: Q73A0000_08545, Q73A0000_08690.

## Reaction sequence 18
1) IMP <=> N6-(1,2-Dicarboxyethyl)-AMP. GTP + IMP + L-Aspartate <=> GDP + Orthophosphate + N6-(1,2-Dicarboxyethyl)-AMP (R01135, EC 6.3.4.4). Catalysed by adenylosuccinate synthase: Q73A0000_07375.
2) N6-(1,2-Dicarboxyethyl)-AMP <=> AMP. N6-(1,2-Dicarboxyethyl)-AMP <=> Fumarate + AMP (R01083, EC 4.3.2.2). Catalysed by adenylosuccinate lyase: Q73A0000_06480.
3) AMP <=> ADP. ATP + AMP <=> 2 ADP (R00127, EC 2.7.4.3). Catalysed by adenylate kinase: Q73A0000_07385.
4) ADP <=> ATP. ATP + NDP <=> ADP + Nucleoside triphosphate (R00331, EC 2.7.4.6). Catalysed by nucleoside-diphosphate kinase: Q73A0000_03020.

## Reaction sequence 19
1) D-Ribulose 5-phosphate <=> D-Arabinose 5-phosphate. D-Arabinose 5-phosphate <=> D-Ribulose 5-phosphate (R01530, EC 5.3.1.13). Catalysed by arabinose-5-phosphate isomerase: Q73A0000_04230.
2) D-Arabinose 5-phosphate <=> 3-Deoxy-D-manno-octulosonate 8-phosphate. 3-Deoxy-D-manno-octulosonate 8-phosphate + Orthophosphate <=> Phosphoenolpyruvate + D-Arabinose 5-phosphate + H2O (R03254, EC 2.5.1.55). Catalysed by 2-dehydro-3-deoxyphosphooctonate aldolase (KDO 8-P synthase): Q73A0000_03355.
3) 3-Deoxy-D-manno-octulosonate 8-phosphate <=> 3-Deoxy-D-manno-octulosonate. 3-Deoxy-D-manno-octulosonate 8-phosphate + H2O <=> 3-Deoxy-D-manno-octulosonate + Orthophosphate (R03350, EC 3.1.3.45). Catalysed by 3-deoxy-D-manno-octulosonate 8-phosphate phosphatase (KDO 8-P phosphatase): Q73A0000_12375.
4) 3-Deoxy-D-manno-octulosonate <=> CMP-3-deoxy-D-manno-octulosonate. CTP + 3-Deoxy-D-manno-octulosonate <=> Diphosphate + CMP-3-deoxy-D-manno-octulosonate (R03351, EC 2.7.7.38). Catalysed by 3-deoxy-manno-octulosonate cytidylyltransferase (CMP-KDO synthetase): kdsB (Q73A0000_02775).

## Reaction sequence 20
1) Tetrahydrofolate <=> 5,10-Methylenetetrahydrofolate. 5,10-Methylenetetrahydrofolate + Glycine + H2O <=> Tetrahydrofolate + L-Serine (R00945, EC 2.1.2.1). Catalysed by glycine hydroxymethyltransferase: Q73A0000_09790.
2) 5,10-Methylenetetrahydrofolate <=> 5,10-Methenyltetrahydrofolate. 5,10-Methylenetetrahydrofolate + NADP+ <=> 5,10-Methenyltetrahydrofolate + NADPH (R01220, EC 1.5.1.5). Catalysed by methylenetetrahydrofolate dehydrogenase (NADP+) / methenyltetrahydrofolate cyclohydrolase: Q73A0000_13345.
3) 5,10-Methenyltetrahydrofolate <=> 10-Formyltetrahydrofolate. 5,10-Methenyltetrahydrofolate + H2O <=> 10-Formyltetrahydrofolate + H+ (R01655, EC 3.5.4.9). Catalysed by methylenetetrahydrofolate dehydrogenase (NADP+) / methenyltetrahydrofolate cyclohydrolase: Q73A0000_13345.
4) 10-Formyltetrahydrofolate <=> Tetrahydrofolate. Tetrahydrofolate + Formate + ATP <=> ADP + Orthophosphate + 10-Formyltetrahydrofolate (R00943, EC 6.3.4.3). Catalysed by formate--tetrahydrofolate ligase: Q73A0000_08135.

## Reaction sequence 21 (genes listed for only part of it)
1) L-Histidine <=> Urocanate. L-Histidine <=> Urocanate + Ammonia (R01168, EC 4.3.1.3). Catalysed by histidine ammonia-lyase: hutH (Q73A0000_09245).
2) Urocanate <=> 4-Imidazolone-5-propanoate. 4-Imidazolone-5-propanoate <=> Urocanate + H2O (R02914, EC 4.2.1.49). Catalysed by urocanate hydratase: Q73A0000_02830.
3) 4-Imidazolone-5-propanoate <=> N-Formimino-L-glutamate. 4-Imidazolone-5-propanoate + H2O <=> N-Formimino-L-glutamate (R02288, EC 3.5.2.7). Catalysed by imidazolonepropionase: Q73A0000_14755.
4) N-Formimino-L-glutamate <=> N-Formyl-L-glutamate. Reaction R02286.
5) N-Formyl-L-glutamate <=> L-Glutamate. Reaction R00525.
  Alternative to steps 4-5: N-Formimino-L-glutamate <=> L-Glutamate. N-Formimino-L-glutamate + H2O <=> L-Glutamate + Formamide (R02285, EC 3.5.3.8). Catalysed by formiminoglutamase: hutG (Q73A0000_14085).

## Reaction sequence 22
1) Glycine + Lipoylprotein <=> [Protein]-S8-aminomethyldihydrolipoyllysine + CO2 (R03425, EC 1.4.4.2). Catalysed by glycine cleavage system P protein (glycine dehydrogenase): gcvP (Q73A0000_07565).
2) [Protein]-S8-aminomethyldihydrolipoyllysine + Tetrahydrofolate <=> Dihydrolipoylprotein + 5,10-Methylenetetrahydrofolate + Ammonia (R04125, EC 2.1.2.10). Catalysed by glycine cleavage system T protein (aminomethyltransferase): gcvT (Q73A0000_16625).
3) Dihydrolipoylprotein <=> Lipoylprotein. Dihydrolipoylprotein + NAD+ <=> Lipoylprotein + NADH + H+ (R03815, EC 1.8.1.4). Catalysed by dihydrolipoyl dehydrogenase: lpdA.
4) From the substrate of step 2: Glycine + Tetrahydrofolate <=> Ammonia + 5,10-Methylenetetrahydrofolate. Glycine + Tetrahydrofolate + NAD+ <=> 5,10-Methylenetetrahydrofolate + Ammonia + CO2 + NADH + H+ (R01221, EC 1.4.1.27). Catalysed by glycine cleavage system P protein (glycine dehydrogenase): gcvP; dihydrolipoyl dehydrogenase: lpdA; glycine cleavage system T protein (aminomethyltransferase): gcvT; glycine cleavage system H protein: gcvH (Q73A0000_15560).

## Reaction sequence 23 (genes listed for only part of it)
1) Acetyl-CoA <=> Malonyl-CoA. ATP + Acetyl-CoA + HCO3- <=> ADP + Orthophosphate + Malonyl-CoA (R00742, EC 6.4.1.2). Catalysed by acetyl-CoA carboxylase, biotin carboxylase subunit: accC (Q73A0000_15020); acetyl-CoA carboxylase carboxyl transferase subunit alpha: Q73A0000_15070; acetyl-CoA carboxylase carboxyl transferase subunit beta: accD (Q73A0000_12915); acetyl-CoA carboxylase biotin carboxyl carrier protein: accB (Q73A0000_15015).
2) Malonyl-CoA <=> Malonyl-[acyl-carrier protein]. Malonyl-CoA + Acyl-carrier protein <=> CoA + Malonyl-[acyl-carrier protein] (R01626, EC 2.3.1.39). Catalysed by [acyl-carrier-protein] S-malonyltransferase: fabD (Q73A0000_11100).
3) From the substrate of step 1: Acetyl-CoA <=> Acetyl-[acyl-carrier protein]. Reaction R01624.
4) Acetyl-[acyl-carrier protein] + Malonyl-[acyl-carrier protein] <=> Acetoacetyl-[acp]. Reaction R04355 (fabF), as in step 1 of reaction sequence 1.
  Alternative to steps 3-4: Acetyl-CoA + Malonyl-[acyl-carrier protein] <=> Acetoacetyl-[acp]. Acetyl-CoA + Malonyl-[acyl-carrier protein] <=> Acetoacetyl-[acp] + CoA + CO2 (R10707, EC 2.3.1.180). Catalysed by 3-oxoacyl-[acyl-carrier-protein] synthase III: Q73A0000_02975, Q73A0000_16570.

## Reaction sequence 24
1) D-Glucose 1-phosphate <=> dTDP-glucose. dTTP + D-Glucose 1-phosphate <=> Diphosphate + dTDP-glucose (R02328, EC 2.7.7.24). Catalysed by glucose-1-phosphate thymidylyltransferase: rfbA (Q73A0000_09310), Q73A0000_13845.
2) dTDP-glucose <=> dTDP-4-oxo-6-deoxy-D-glucose. dTDP-glucose <=> dTDP-4-oxo-6-deoxy-D-glucose + H2O (R06513, EC 4.2.1.46). Catalysed by dTDP-glucose 4,6-dehydratase: rfbB (Q73A0000_09315).
3) dTDP-4-oxo-6-deoxy-D-glucose <=> dTDP-4-dehydro-beta-L-rhamnose (R06514, EC 5.1.3.13). Catalysed by dTDP-4-dehydrorhamnose 3,5-epimerase: rfbC (Q73A0000_09320).
4) dTDP-4-dehydro-beta-L-rhamnose <=> dTDP-L-rhamnose. dTDP-L-rhamnose + NADP+ <=> dTDP-4-dehydro-beta-L-rhamnose + NADPH + H+ (R02777, EC 1.1.1.133). Catalysed by dTDP-4-dehydrorhamnose reductase: rfbD (Q73A0000_13740).

## Reaction sequence 25
1) Octanoyl-[acp] <=> [Lipoyl-carrier protein E2]-N6-octanoyl-L-lysine. Octanoyl-[acp] + Lipoyl-carrier protein E2 <=> [Lipoyl-carrier protein E2]-N6-octanoyl-L-lysine + Acyl-carrier protein (R12427, EC 2.3.1.181). Catalysed by lipoyl(octanoyl) transferase: lipB (Q73A0000_02425).
2) [Lipoyl-carrier protein E2]-N6-octanoyl-L-lysine <=> Enzyme N6-(dihydrolipoyl)lysine. [Lipoyl-carrier protein E2]-N6-octanoyl-L-lysine + [Fe-S] cluster scaffold protein carrying a [4Fe-4S]2+ cluster + 2 S-Adenosyl-L-methionine + 2 Reduced [2Fe-2S] ferredoxin + 8 H+ <=> Enzyme N6-(dihydrolipoyl)lysine + [Fe-S] cluster scaffold protein + 2 Hydrogen sulfide + 4 Fe2+ + 2 L-Methionine + 2 5'-Deoxyadenosine + 2 Oxidized [2Fe-2S] ferredoxin (R12423, EC 2.8.1.8). Catalysed by lipoyl synthase: lipA (Q73A0000_09050).
3) From the substrate of step 1: Octanoyl-[acp] <=> [Glycine cleavage system H]-N6-octanoyl-L-lysine. Octanoyl-[acp] + Glycine cleavage system H <=> [Glycine cleavage system H]-N6-octanoyl-L-lysine + Acyl-carrier protein (R12428, EC 2.3.1.181). Catalysed by lipoyl(octanoyl) transferase: lipB.
4) [Glycine cleavage system H]-N6-octanoyl-L-lysine <=> Dihydrolipoylprotein. [Glycine cleavage system H]-N6-octanoyl-L-lysine + [Fe-S] cluster scaffold protein carrying a [4Fe-4S]2+ cluster + 2 S-Adenosyl-L-methionine + 2 Reduced [2Fe-2S] ferredoxin + 8 H+ <=> Dihydrolipoylprotein + [Fe-S] cluster scaffold protein + 2 Hydrogen sulfide + 4 Fe2+ + 2 L-Methionine + 2 5'-Deoxyadenosine + 2 Oxidized [2Fe-2S] ferredoxin (R12424, EC 2.8.1.8). Catalysed by lipoyl synthase: lipA.

## Reaction sequence 26
1) UDP-N-acetyl-alpha-D-glucosamine <=> UDP-N-acetyl-2-amino-2-deoxy-D-glucuronate. UDP-N-acetyl-alpha-D-glucosamine + 2 NAD+ + H2O <=> UDP-N-acetyl-2-amino-2-deoxy-D-glucuronate + 2 NADH + 2 H+ (R00421, EC 1.1.1.136). Catalysed by UDP-N-acetyl-D-glucosamine/UDP-N-acetyl-D-galactosamine dehydrogenase: Q73A0000_09745.
2) UDP-N-acetyl-2-amino-2-deoxy-D-glucuronate <=> UDP-N-acetyl-D-galactosaminuronic acid (R08706, EC 5.1.3.45). Catalysed by UDP-N-acetylglucosamine/UDP-N-acetyl-alpha-D-glucosaminouronate 4-epimerase: Q73A0000_09760.
3) From the substrate of step 1: UDP-N-acetyl-alpha-D-glucosamine <=> UDP-N-acetyl-D-galactosamine (R00418, EC 5.1.3.7). Catalysed by UDP-N-acetylglucosamine/UDP-N-acetyl-alpha-D-glucosaminouronate 4-epimerase: Q73A0000_09760.
4) UDP-N-acetyl-D-galactosamine <=> UDP-N-acetyl-D-galactosaminuronic acid. UDP-N-acetyl-D-galactosamine + 2 NAD+ + H2O <=> UDP-N-acetyl-D-galactosaminuronic acid + 2 NADH + 2 H+ (R06894, EC 1.1.1.-). Catalysed by UDP-N-acetyl-D-glucosamine/UDP-N-acetyl-D-galactosamine dehydrogenase: Q73A0000_09745.

## Reaction sequence 27
1) Lycopene <=> gamma-Carotene (R05341, EC 5.5.1.19). Catalysed by lycopene beta-cyclase: Q73A0000_01855.
2) gamma-Carotene <=> beta-Carotene (R03824, EC 5.5.1.19). Catalysed by lycopene beta-cyclase: Q73A0000_01855.
3) beta-Carotene => beta-Cryptoxanthin. beta-Carotene + 2 Reduced ferredoxin + H+ + Oxygen <=> beta-Cryptoxanthin + 2 Oxidized ferredoxin + H2O (R07558, EC 1.14.15.24). Catalysed by beta-carotene 3-hydroxylase: Q73A0000_02265.
4) beta-Cryptoxanthin => Zeaxanthin. beta-Cryptoxanthin + 2 Reduced ferredoxin + H+ + Oxygen <=> Zeaxanthin + 2 Oxidized ferredoxin + H2O (R07559, EC 1.14.15.24). Catalysed by beta-carotene 3-hydroxylase: Q73A0000_02265.

## Reaction sequence 28
1) Dimethylallyl diphosphate + Isopentenyl diphosphate <=> Geranyl diphosphate. Dimethylallyl diphosphate + Isopentenyl diphosphate <=> Diphosphate + Geranyl diphosphate (R01658, EC 2.5.1.1). Catalysed by geranylgeranyl diphosphate synthase, type II: Q73A0000_07420.
2) Geranyl diphosphate + Isopentenyl diphosphate <=> trans,trans-Farnesyl diphosphate. Geranyl diphosphate + Isopentenyl diphosphate <=> Diphosphate + trans,trans-Farnesyl diphosphate (R02003, EC 2.5.1.10). Catalysed by geranylgeranyl diphosphate synthase, type II: Q73A0000_07420.
3) trans,trans-Farnesyl diphosphate + Isopentenyl diphosphate <=> Geranylgeranyl diphosphate. trans,trans-Farnesyl diphosphate + Isopentenyl diphosphate <=> Diphosphate + Geranylgeranyl diphosphate (R02061, EC 2.5.1.29). Catalysed by geranylgeranyl diphosphate synthase, type II: Q73A0000_07420.

## Reaction sequence 29
1) Phosphatidate <=> CDP-diacylglycerol. CTP + Phosphatidate <=> Diphosphate + CDP-diacylglycerol (R01799, EC 2.7.7.41). Catalysed by phosphatidate cytidylyltransferase: Q73A0000_11750.
2) CDP-diacylglycerol <=> Phosphatidylserine. CDP-diacylglycerol + L-Serine <=> CMP + Phosphatidylserine (R01800, EC 2.7.8.8). Catalysed by CDP-diacylglycerol---serine O-phosphatidyltransferase: Q73A0000_00490.
3) Phosphatidylserine <=> Phosphatidylethanolamine. Phosphatidylserine <=> Phosphatidylethanolamine + CO2 (R02055, EC 4.1.1.65). Catalysed by phosphatidylserine decarboxylase: Q73A0000_11755, Q73A0000_14175.

## Reaction sequence 30 (genes listed for only part of it)
1) D-Glucose 1-phosphate <=> UDP-glucose. Reaction R00289.
2) UDP-glucose <=> Amylose. Reaction R00292.
3) From the substrate of step 1: D-Glucose 1-phosphate <=> ADP-glucose. ATP + D-Glucose 1-phosphate <=> Diphosphate + ADP-glucose (R00948, EC 2.7.7.27). Catalysed by glucose-1-phosphate adenylyltransferase: Q73A0000_06555.
4) ADP-glucose <=> Amylose. ADP-glucose + Amylose <=> ADP + Amylose (R02421, EC 2.4.1.21). Catalysed by starch synthase: Q73A0000_07945, Q73A0000_15680.
5) Amylose <=> Starch (R02110, EC 2.4.1.18). Catalysed by 1,4-alpha-glucan branching enzyme: glgB (Q73A0000_07950).

## Reaction sequence 31
1) D-Fructose 6-phosphate <=> D-Mannose 6-phosphate. D-Mannose 6-phosphate <=> D-Fructose 6-phosphate (R00772, EC 5.3.1.8). Catalysed by mannose-6-phosphate isomerase: Q73A0000_09385, Q73A0000_15060, Q73A0000_16545.
2) D-Mannose 6-phosphate <=> D-Mannose 1-phosphate (R01818, EC 5.4.2.8). Catalysed by phosphomannomutase: glmM (Q73A0000_12290).
3) D-Mannose 1-phosphate <=> GDP-mannose. GTP + D-Mannose 1-phosphate <=> Diphosphate + GDP-mannose (R00885, EC 2.7.7.13). Catalysed by mannose-1-phosphate guanylyltransferase: Q73A0000_12625.

## Reaction sequence 32
1) L-Serine <=> O-Acetyl-L-serine. L-Serine + Acetyl-CoA <=> O-Acetyl-L-serine + CoA (R00586, EC 2.3.1.30). Catalysed by serine O-acetyltransferase: Q73A0000_11280, Q73A0000_15445.
2) O-Acetyl-L-serine + Hydrogen sulfide <=> L-Cysteine. O-Acetyl-L-serine + Hydrogen sulfide <=> L-Cysteine + Acetate (R00897, EC 2.5.1.47). Catalysed by cysteine synthase: cysK (Q73A0000_15440).

## Reaction sequence 33
1) L-Serine + L-Homocysteine <=> L-Cystathionine. L-Serine + L-Homocysteine <=> L-Cystathionine + H2O (R01290, EC 4.2.1.22). Catalysed by cystathionine beta-synthase: Q73A0000_00625, Q73A0000_03375.
2) L-Cystathionine <=> L-Cysteine. L-Cystathionine + H2O <=> L-Cysteine + Ammonia + 2-Oxobutanoate (R01001, EC 4.4.1.1). Catalysed by cystathionine gamma-lyase: Q73A0000_16040.

## Reaction sequence 34
1) (S)-Malate <=> Pyruvate + CO2. (S)-Malate + NADP+ <=> Pyruvate + CO2 + NADPH + H+ (R00216, EC 1.1.1.40). Catalysed by malate dehydrogenase (oxaloacetate-decarboxylating)(NADP+): Q73A0000_10260.
2) Pyruvate <=> Phosphoenolpyruvate. ATP + Pyruvate + Orthophosphate <=> AMP + Phosphoenolpyruvate + Diphosphate (R00206, EC 2.7.9.1). Catalysed by pyruvate, orthophosphate dikinase: Q73A0000_02980.

## Reaction sequence 35
1) L-Proline <=> (S)-1-Pyrroline-5-carboxylate. L-Proline + Quinone <=> (S)-1-Pyrroline-5-carboxylate + Hydroquinone (R01253, EC 1.5.5.2). Catalysed by proline dehydrogenase: Q73A0000_06440.
2) (S)-1-Pyrroline-5-carboxylate <=> L-Glutamate 5-semialdehyde. L-Glutamate 5-semialdehyde <=> (S)-1-Pyrroline-5-carboxylate + H2O (R03314). Non-enzymatic.
3) L-Glutamate 5-semialdehyde <=> L-Glutamate. L-Glutamate 5-semialdehyde + NADP+ + H2O <=> L-Glutamate + NADPH + H+ (R13148, EC 1.2.1.88). Catalysed by 1-pyrroline-5-carboxylate dehydrogenase: pruA (Q73A0000_11600).

## Reaction sequence 36
1) GDP-mannose <=> GDP-4-dehydro-6-deoxy-D-mannose. GDP-mannose <=> GDP-4-dehydro-6-deoxy-D-mannose + H2O (R00888, EC 4.2.1.47). Catalysed by GDPmannose 4,6-dehydratase: gmd (Q73A0000_09380).
2) GDP-4-dehydro-6-deoxy-D-mannose <=> GDP-L-fucose. GDP-L-fucose + NADP+ <=> GDP-4-dehydro-6-deoxy-D-mannose + NADPH + H+ (R05692, EC 1.1.1.271). Catalysed by GDP-L-fucose synthase: Q73A0000_09375.

## Reaction sequence 37
1) UDP-glucose <=> UDP-glucuronate. UDP-glucose + H2O + 2 NAD+ <=> UDP-glucuronate + 2 NADH + 2 H+ (R00286, EC 1.1.1.22). Catalysed by UDPglucose 6-dehydrogenase: Q73A0000_11165.
2) UDP-glucuronate <=> UDP-D-galacturonate (R01385, EC 5.1.3.6). Catalysed by UDP-glucuronate 4-epimerase: Q73A0000_12830.

## Reaction sequence 38 (genes listed for only part of it)
1) GTP <=> Formamidopyrimidine nucleoside triphosphate. GTP + H2O <=> Formamidopyrimidine nucleoside triphosphate (R00428, EC 3.5.4.16). Catalysed by GTP cyclohydrolase IA: folE (Q73A0000_10245).
2) Formamidopyrimidine nucleoside triphosphate <=> 2,5-Diaminopyrimidine nucleoside triphosphate. Formamidopyrimidine nucleoside triphosphate + H2O <=> 2,5-Diaminopyrimidine nucleoside triphosphate + Formate (R05046, EC 3.5.4.16). Catalysed by GTP cyclohydrolase IA: folE.
3) 2,5-Diaminopyrimidine nucleoside triphosphate <=> 2,5-Diamino-6-(5'-triphosphoryl-3',4'-trihydroxy-2'-oxopentyl)-amino-4-oxopyrimidine (R05048, EC 3.5.4.16). Catalysed by GTP cyclohydrolase IA: folE.
4) 2,5-Diamino-6-(5'-triphosphoryl-3',4'-trihydroxy-2'-oxopentyl)-amino-4-oxopyrimidine <=> 7,8-Dihydroneopterin 3'-triphosphate. 7,8-Dihydroneopterin 3'-triphosphate + H2O <=> 2,5-Diamino-6-(5'-triphosphoryl-3',4'-trihydroxy-2'-oxopentyl)-amino-4-oxopyrimidine (R04639, EC 3.5.4.16). Catalysed by GTP cyclohydrolase IA: folE.
5) 7,8-Dihydroneopterin 3'-triphosphate <=> Dihydroneopterin phosphate. Reaction R04638.
6) Dihydroneopterin phosphate <=> 7,8-Dihydroneopterin. Reaction R04621.
7) 7,8-Dihydroneopterin <=> 6-(Hydroxymethyl)-7,8-dihydropterin. 7,8-Dihydroneopterin <=> Glycolaldehyde + 6-(Hydroxymethyl)-7,8-dihydropterin (R03504, EC 4.1.2.25). Catalysed by 7,8-dihydroneopterin aldolase/epimerase/oxygenase: folB (Q73A0000_09870).
8) 6-(Hydroxymethyl)-7,8-dihydropterin <=> 6-Hydroxymethyl-7,8-dihydropterin diphosphate. ATP + 6-(Hydroxymethyl)-7,8-dihydropterin <=> AMP + 6-Hydroxymethyl-7,8-dihydropterin diphosphate (R03503, EC 2.7.6.3). Catalysed by 2-amino-4-hydroxy-6-hydroxymethyldihydropteridine diphosphokinase: folK (Q73A0000_14945).
9) From the product of step 7: 6-(Hydroxymethyl)-7,8-dihydropterin <=> Dihydropteroate. 6-(Hydroxymethyl)-7,8-dihydropterin + 4-Aminobenzoate <=> Dihydropteroate + H2O (R03066, EC 2.5.1.15). Catalysed by dihydropteroate synthase: folP (Q73A0000_02615).
10) From the product of step 8: 6-Hydroxymethyl-7,8-dihydropterin diphosphate <=> Dihydropteroate. 6-Hydroxymethyl-7,8-dihydropterin diphosphate + 4-Aminobenzoate <=> Diphosphate + Dihydropteroate (R03067, EC 2.5.1.15). Catalysed by dihydropteroate synthase: folP.
11) Dihydropteroate <=> Dihydrofolate. ATP + Dihydropteroate + L-Glutamate <=> ADP + Orthophosphate + Dihydrofolate (R02237, EC 6.3.2.12, 6.3.2.17). Catalysed by dihydrofolate synthase / folylpolyglutamate synthase: Q73A0000_12015.
12) Dihydrofolate <=> Tetrahydrofolate. Tetrahydrofolate + NAD+ <=> Dihydrofolate + NADH + H+ (R00936, EC 1.5.1.3). Catalysed by dihydrofolate reductase: Q73A0000_14855. Alternatively: Tetrahydrofolate + NADP+ <=> Dihydrofolate + NADPH + H+ (R00939, EC 1.5.1.3). Catalysed by dihydrofolate reductase: Q73A0000_14855.

## Reaction sequence 39
1) UDP-N-acetyl-alpha-D-glucosamine <=> UDP-3-O-(3-hydroxytetradecanoyl)-N-acetylglucosamine. (3R)-3-Hydroxytetradecanoyl-[acyl-carrier protein] + UDP-N-acetyl-alpha-D-glucosamine <=> Acyl-carrier protein + UDP-3-O-(3-hydroxytetradecanoyl)-N-acetylglucosamine (R04567, EC 2.3.1.129). Catalysed by UDP-N-acetylglucosamine acyltransferase: lpxA (Q73A0000_09270).

The pathway described above: Metabolic pathways - Kaistella flava (ex Peng et al. 2021)
KEGG pathway kfa01100
